Organism: Mus musculus
Category: Metabolite Pathway / Metabolic

Description:
A triglyceride (TG, triacylglycerol, TAG, or triacylglyceride) is an ester derived from glycerol and three fatty acids. Triglycerides are the main constituents of body fat in humans and other animals, as well as vegetable fat. They are also present in the blood to enable the bidirectional transference of adipose fat and blood glucose from the liver, and are a major component of human skin oils. (Wikipedia) De novo biosynthesis of triglycerides is also known as the phosphatidic acid pathway, and it is mainly associated with the liver and adipose tissue. All membrane-localized enzymes are coloured dark green in the image. First, dihydroxyacetone phosphate (or glycerone phosphate) from glycolysis is used by the cytosolic enzyme glycerol-3-phosphate dehydrogenase [NAD(+)] to synthesize sn-glycerol 3-phosphate. Second, the mitochondrial outer membrane enzyme glycerol-3-phosphate acyltransferase esterifies an acyl-group to the sn-1 position of sn-glycerol 3-phosphate to form 1-acyl-sn-glycerol 3-phosphate (lysophosphatidic acid or LPA). The next three steps are localized to the endoplasmic reticulum membrane. The enzyme 1-acyl-sn-glycerol-3-phosphate acyltransferase converts LPA into phosphatidic acid (1,2-diacyl-sn-glycerol 3-phosphate) by esterifying an acyl-group to the sn-2 position of the glycerol backbone. Next, magnesium-dependent phosphatidate phosphatase catalyzes the conversion of phosphatidic acid into diacylglycerol. Last, the enzyme diacylglycerol O-acyltransferase synthesizes triacylglycerol from diacylglycerol and a fatty acyl-CoA.

Proteins:
Glycerol-3-phosphate dehydrogenase [NAD(+)], cytoplasmic (Gpd1, P13707); Glycerol-3-phosphate dehydrogenase [NAD(+)], cytoplasmic (Gpd1, Q5DTS5); Glycerol-3-phosphate acyltransferase; 1-acyl-sn-glycerol-3-phosphate acyltransferase

Genes in the diagram:
Gpam, Agpat1, Lpin1, Dgat1

Metabolites:
Coenzyme A; DG(21:0/20:0/0:0); Dihydroxyacetone phosphate; Eicosanoyl-CoA; Glycerol 3-phosphate; Heneicosanoyl-CoA; Hydrogen Ion; LysoPA(21:0/0:0); NAD; NADH; PA(21:0/20:0); Phosphate; TG(21:0/20:0/20:0); Water

Reactions among these elements:
1. Dihydroxyacetone phosphate + NADH => Glycerol 3-phosphate + NAD; catalysed by Glycerol-3-phosphate dehydrogenase [NAD(+)], cytoplasmic (Gpd1)
2. Heneicosanoyl-CoA + Glycerol 3-phosphate => Coenzyme A + LysoPA(21:0/0:0); catalysed by Glycerol-3-phosphate acyltransferase (Gpam)
3. LysoPA(21:0/0:0) + Eicosanoyl-CoA => Coenzyme A + PA(21:0/20:0); catalysed by 1-Acyl-sn-glycerol-3-phosphate acyltransferase
4. PA(21:0/20:0) + Water => DG(21:0/20:0/0:0) + Phosphate; catalysed by Phosphatidate phosphatase
5. DG(21:0/20:0/0:0) + Eicosanoyl-CoA => TG(21:0/20:0/20:0) + Coenzyme A; catalysed by Diacylglycerol O-acyltransferase

References:
PMID 3027100, PMID 3755721, PMID 3015943, PMID 1721057, PMID 16682971, PMID 16141072, PMID 9299423, PMID 14656967, PMID 15367102, PMID 11792863, PMID 11138012, PMID 9789033

Pathway: De Novo Triacylglycerol Biosynthesis TG(21:0/20:0/20:0) (SMP0139209)